AGORA2 Streptococcus agalactiae BSU450: Galactose metabolism
Organism: Streptococcus agalactiae BSU450
8 reactions and 10 genes.

1. 2-dehydro-3-deoxy-6-phosphogalactonate aldolase (DDPGALA), EC 4.1.2.21
   2-Dehydro-3-deoxy-D-galactonate 6-phosphate ⇌ Glyceraldehyde 3-phosphate + Pyruvate  (cytosol)
   Genes: folB [WP_000358071.1] or SAG0094_RS119635

2. Tagatose-bisphosphate aldolase (TGBPA), EC 4.1.2.40
   D-Tagatose 1,6-biphosphate ⇌ Dihydroxyacetone phosphate + Glyceraldehyde 3-phosphate  (cytosol)
   Genes: SAG0094_RS116640

3. galactose-6-phosphate isomerase (GAL6PI), EC 5.3.1.26
   6-Phospho-D-galactose ⇌ D-Tagatose 6-phosphate  (cytosol)
   Genes: SAG0094_RS116655 or SAG0094_RS116650

4. Galactokinase (GALK), EC 2.7.1.6
   ATP + D-Galactose → ADP + D-galactopyranose 1-phosphate + H+  (cytosol)

5. Galactose-1-Phosphate Uridylyltransferase (GALT), EC 2.7.7.10, 2.7.7.64
   D-galactopyranose 1-phosphate + H+ + UTP ⇌ Diphosphate + UDP-D-galactose(2-)  (cytosol)
   Genes: SAG0094_RS117505

6. UDPglucose 4-Epimerase (UDPG4E), EC 5.1.3.2
   UDPglucose ⇌ UDP-D-galactose(2-)  (cytosol)
   Genes: SAG0094_RS116615 or SAG0094_RS118560

7. UDPglucose-Hexose-1-Phosphate Uridylyltransferase (UGLT), EC 2.7.7.12
   D-galactopyranose 1-phosphate + UDPglucose ⇌ D-Glucose 1-phosphate + UDP-D-galactose(2-)  (cytosol)

8. UTP-Glucose-1-Phosphate Uridylyltransferase (GALU), EC 2.7.7.9
   D-Glucose 1-phosphate + H+ + UTP ⇌ Diphosphate + UDPglucose  (cytosol)
   Genes: SAG0094_RS113970 or galU [WP_000868271.1]